Other Amino Acid Metabolism in an organism that the file does not name
Subsystem of Published model iTH366, a genome-scale metabolic model of an organism that the file does not name. It holds 1 reaction.
The model file names no subsystems; reactions are grouped by the subsystem or pathway that their identifiers have in BiGG, VMH, KEGG or MetaCyc, so a group may be only a fragment of its pathway.

reaction | equation | compartment | EC | gene rule | PMID
AABTN: 4-acetamidobutyrate_deacetylase | 4_Acetamidobutanoate + H2O → 4_Aminobutanoate + Acetate | cytosol | 3.5.1.63 | - | -